Path2Models BMID000000140245: Ubiquinone and other terpenoid-quinone biosynthesis
Organism: Mycobacterium rhodesiae (strain NBB3)
19 reactions and 17 genes.
The model assigns no subsystems; reactions are grouped by the KEGG pathway of their KEGG reaction, so a group may be only a fragment of its pathway. Arrows are two-way because the pipeline did not curate directions.

1. 4-(2-carboxyphenyl)-4-oxobutanoyl-CoA dehydratase (cyclizing), EC 4.1.3.36
   H2O + 1,4-dihydroxy-2-naphthoyl-CoA(4-) ⇌ H(+) + 4-(2'-carboxyphenyl)-4-oxobutyryl-CoA  (intracellular)
   Genes: MycrhN_1044 or MetaCyc_GI37_1043_MONOMER

2. O-Succinylbenzoate:CoA ligase (AMP-forming), EC 6.2.1.26
   diphosphate(3-) + AMP + 4-(2'-carboxyphenyl)-4-oxobutyryl-CoA ⇌ CoA + 2-succinatobenzoate + ATP  (intracellular)
   Genes: MycrhN_1053

3. (1R,6R)-6-hydroxy-2-succinylcyclohexa-2,4-diene-1-carboxylate hydrolyase (2-succinylbenzoate-forming), EC 4.2.1.113
   2-succinatobenzoate + H2O ⇌ (1R,6R)-2-(3-carboxylatopropanoyl)-6-hydroxycyclohexa-2,4-diene-1-carboxylate  (intracellular)
   Genes: MycrhN_1025

4. 2-polyprenylphenol,NADPH:oxygen oxidoreductase (6-hydroxylating)
   H2O + NADP(+) + 2-Polyprenyl-6-hydroxyphenol ⇌ H(+) + dioxygen + 2-Polyprenylphenol + NADPH  (intracellular)
   Genes: MycrhN_2833

5. R04987, EC 1.14.13.-
   3-(all-trans-octaprenyl)benzene-1,2-diol + H2O + NADP(+) ⇌ H(+) + 2-octaprenylphenol + dioxygen + NADPH  (intracellular)
   Genes: MycrhN_2833 or MetaCyc_GI37_1333_MONOMER or MetaCyc_GI37_3046_MONOMER or MetaCyc_GI37_4167_MONOMER

6. 3-octaprenyl-4-hydroxybenzoate carboxy-lyase, EC 4.1.1.-
   H(+) + 4-hydroxy-3-octaprenylbenzoate ⇌ CO(2) + 2-octaprenylphenol  (intracellular)

7. 2-succinyl-5-enolpyruvyl-6-hydroxy-3-cyclohexene-1-carboxylate synthase, EC 2.2.1.9
   H(+) + 2-oxoglutarate + isochorismate(2-) ⇌ CO(2) + 2-succinyl-5-enolpyruvyl-6-hydroxy-3-cyclohexene-1-carboxylate  (intracellular)
   Genes: MycrhN_1019

8. all-trans-polyprenyl diphosphate:1,4-dihydroxy-2-naphthoate polyprenyltransferase, EC 2.5.1.74
   1,4-dihydroxy-2-naphthoate + all-trans-Octaprenyl diphosphate ⇌ diphosphate(3-) + CO(2) + 2-Demethylmenaquinone  (intracellular)
   Genes: MycrhN_1073

9. S-adenosyl-L-methione:demethylmenaquinone methyltransferase, EC 2.1.1.163
   H(+) + S-adenosyl-L-homocysteine + Menaquinone ⇌ S-adenosyl-L-methionine + 2-Demethylmenaquinone  (intracellular)
   Genes: MycrhN_1014

10. R06859, EC 2.1.1.163
   H(+) + Phylloquinone + S-adenosyl-L-homocysteine ⇌ S-adenosyl-L-methionine + demethylphylloquinone  (intracellular)
   Genes: MycrhN_1014

11. R06858, EC 2.5.1.-
   1,4-dihydroxy-2-naphthoate + Phytyl diphosphate ⇌ diphosphate(3-) + CO(2) + demethylphylloquinone  (intracellular)
   Genes: MycrhN_1073

12. solanesyl-diphosphate:4-hydroxybenzoate nonaprenyltransferase, EC 2.5.1.39
   H(+) + diphosphate(3-) + nonaprenyl-4-hydroxybenzoate ⇌ 4-hydroxybenzoate + Solanesyl diphosphate  (intracellular)

13. all-trans-octaprenyl-diphosphate:4-hydroxybenzoate 3-octaprenyltransferase, EC 2.5.1.-, 2.5.1.39
   4-hydroxybenzoate + all-trans-Octaprenyl diphosphate ⇌ diphosphate(3-) + 4-hydroxy-3-octaprenylbenzoate  (intracellular)

14. R05616, EC 2.5.1.-, 2.5.1.39
   all-trans-Hexaprenyl diphosphate + 4-hydroxybenzoate ⇌ diphosphate(3-) + 3-hexaprenyl-4-hydroxybenzoate  (intracellular)

15. R08774, EC 2.1.1.201
   S-adenosyl-L-homocysteine + 2-Polyprenyl-3-methyl-6-methoxy-1,4-benzoquinone ⇌ S-adenosyl-L-methionine + 2-Polyprenyl-6-methoxy-1,4-benzoquinone  (intracellular)
   Genes: MycrhN_1014

16. methyltransferase, EC 2.1.1.163, 2.1.1.201
   H(+) + S-adenosyl-L-homocysteine + 2-Octaprenyl-3-methyl-6-methoxy-1,4-benzoquinone ⇌ S-adenosyl-L-methionine + 6-methoxy-2-octaprenyl-1,4-benzoquinone  (intracellular)
   Genes: MycrhN_1014

17. S-adenosyl-L-methionine:3-(all-trans-octaprenyl)benzene-1,2-diol 2-O-methyltransferase, EC 2.1.1.222, 2.1.1.64
   H(+) + 2-methoxy-6-(all-trans-octaprenyl)phenol + S-adenosyl-L-homocysteine ⇌ S-adenosyl-L-methionine + 3-(all-trans-octaprenyl)benzene-1,2-diol  (intracellular)

18. chorismate hydroxymutase, EC 5.4.4.2, 5.4.99.6
   chorismate(2-) ⇌ isochorismate(2-)  (intracellular)
   Genes: MycrhN_0358 or MetaCyc_GI37_357_MONOMER

19. L-tyrosine:2-oxoglutarate aminotransferase, EC 2.6.1.1, 2.6.1.5, 2.6.1.57, 2.6.1.9
   2-oxoglutarate + L-tyrosine zwitterion ⇌ 3-(4-hydroxyphenyl)pyruvate + L-glutamate  (intracellular)
   Genes: MycrhN_0649 or MycrhN_1980 or MycrhN_4453 or MycrhN_5221

Genes: MycrhN_1044, MetaCyc_GI37_1043_MONOMER, MycrhN_1053, MycrhN_1025, MycrhN_1019, MycrhN_2833, MetaCyc_GI37_1333_MONOMER, MetaCyc_GI37_3046_MONOMER, MetaCyc_GI37_4167_MONOMER, MycrhN_0358, MetaCyc_GI37_357_MONOMER, MycrhN_1014, MycrhN_1073, MycrhN_0649, MycrhN_1980, MycrhN_4453, MycrhN_5221